Valine, leucine, and isoleucine metabolism in Staphylococcus aureus M1533
Subsystem of AGORA2 Staphylococcus aureus M1533, a genome-scale metabolic model of Staphylococcus aureus M1533, version 2.01. It holds 33 reactions and 26 genes.

1. (S)-2-methylbutanoyl-CoA:enzyme N6-(dihydrolipoyl)lysine S-(2-methylbutanoyl)transferase (2MEBCOADH), EC 2.3.1.168
   2-methylbutanoyl-CoA(4-) + dihydrolipoamide <-> S-(2-Methylbutanoyl)-dihydrolipoamide + CoA  (cytosol)
   Genes: UEI_RS09075

2. 3-methylbutanoyl-CoA:enzyme N6-(dihydrolipoyl)lysine (3MEBCOADH), EC 2.3.1.168
   dihydrolipoamide + Isovaleryl-CoA <-> S-(2-Methylbutanoyl)-dihydrolipoamide + CoA  (cytosol)
   Genes: UEI_RS09075

3. LPAMMBT2, EC 1.2.4.4
   2-Methyl-1-hydroxybutyl-TPP + lipoamide <-> S-(2-Methylbutanoyl)-dihydrolipoamide + Thiamine diphosphate  (cytosol)
   Genes: UEI_RS09085 and UEI_RS09080

4. Branched-chain alpha-keto acid dehydrogenase, E1 component, beta subunit (EC 1.2.4.4) (3MOBDC2)
   3-methyl-2-oxobutanoate + H+ + Thiamine diphosphate -> 2-Methyl-1-hydroxypropyl-TPP + CO2  (cytosol)
   Genes: UEI_RS09080 and UEI_RS09085

5. LPAMMPT, EC 1.2.4.4
   2-Methyl-1-hydroxypropyl-TPP + lipoamide <-> S-(2-Methylpropanoyl)-dihydrolipoamide + Thiamine diphosphate  (cytosol)
   Genes: UEI_RS09080 and UEI_RS09085

6. 2-methylpropanoyl-coa[c]:enzyme N6-(dihydrolipoyl)lysine (DHLCOALT), EC 2.3.1.168
   dihydrolipoamide + isobutyryl-CoA(4-) <-> S-(2-Methylpropanoyl)-dihydrolipoamide + CoA  (cytosol)
   Genes: UEI_RS09075

7. 3 methyl 2 oxopentanoate decarboxylase (3MOPDC2), EC 1.2.4.4
   3-methyl-2-oxopentanoate + H+ + Thiamine diphosphate -> 2-Methyl-1-hydroxybutyl-TPP + CO2  (cytosol)
   Genes: UEI_RS09085 and UEI_RS09080

8. 4-methyl-2-oxopentanoate decarboxylase (4MOPDC2), EC 1.2.4.4
   4-methyl-2-oxopentanoate + H+ + Thiamine diphosphate -> 3-Methyl-1-hydroxybutyl-TPP + CO2  (cytosol)
   Genes: UEI_RS09085 and UEI_RS09080

9. LPAMMBT, EC 1.2.4.4
   3-Methyl-1-hydroxybutyl-TPP + lipoamide <-> S-(3-Methylbutanoyl)-dihydrolipoamide + Thiamine diphosphate  (cytosol)
   Genes: UEI_RS09085 and UEI_RS09080

10. (S)-2-Aceto-2-hydroxybutanoate pyruvate-lyase (carboxylating) (ACHBPL), EC 2.2.1.6
   2-Oxobutanoate + Hydroxy ethyl Thiamin diphosphate <-> (S)-2-Aceto-2-hydroxybutanoate + Thiamine diphosphate  (cytosol)
   Genes: 1158501.3.1532_6.peg or 1158501.3.1533_7.peg

11. (S)-2-Aceto-2-hydroxybutanoate isomerase (2AHBUTI), EC 1.1.1.86, 5.4.99.3
   (S)-2-Aceto-2-hydroxybutanoate <-> (R)-3-Hydroxy-3-methyl-2-oxopentanoate  (cytosol)
   Genes: UEI_RS11770

12. (R)-2,3-Dihydroxy-3-methylpentanoate:NADP+ oxidoreductase (23DHMPO), EC 1.1.1.86
   (R)-2,3-Dihydroxy-3-methylpentanoate + NADP+ <-> (R)-3-Hydroxy-3-methyl-2-oxopentanoate + H+ + NADPH  (cytosol)
   Genes: UEI_RS11770

13. ketol-acid reductoisomerase (2-Acetolactate) (KARA2), EC 1.1.1.86
   (S)-2-Aceto-2-hydroxybutanoate + H+ + NADPH <-> (R)-2,3-Dihydroxy-3-methylpentanoate + NADP+  (cytosol)
   Genes: 1158501.3.1534.peg

14. Dihydroxy-acid dehydratase (2,3-dihydroxy-3-methylpentanoate) (DHAD2), EC 4.2.1.9
   (R)-2,3-Dihydroxy-3-methylpentanoate -> 3-methyl-2-oxopentanoate + H2O  (cytosol)
   Genes: 1158501.3.1531.peg

15. Isoleucine Transaminase (ILETA), EC 2.6.1.42
   2-Oxoglutarate + L-isoleucine <-> 3-methyl-2-oxopentanoate + L-glutamate  (cytosol)
   Genes: 1158501.3.76_18.peg

16. Leucine Transaminase (LEUTA), EC 2.6.1.42, 2.6.1.6, 2.6.1.67
   2-Oxoglutarate + L-leucine <-> 4-methyl-2-oxopentanoate + L-glutamate  (cytosol)
   Genes: 1158501.3.76_18.peg

17. Valine Transaminase (VALTA), EC 2.6.1.42, 2.6.1.6
   2-Oxoglutarate + L-valine <-> 3-methyl-2-oxobutanoate + L-glutamate  (cytosol)
   Genes: 1158501.3.76_18.peg

18. 3-methyl-2-oxobutanoate synthase (3MOBS), EC 2.3.3.13, 4.1.3.12
   3-Carboxy-3-hydroxy-4-methylpentanoate + CoA + H+ <-> 3-methyl-2-oxobutanoate + Acetyl-CoA + H2O  (cytosol)
   Genes: 1158501.3.1535.peg

19. pyruvatethiamin diphosphate acetaldehydetransferase (ACLS_a), EC 2.2.1.6
   H+ + Pyruvate + Thiamine diphosphate -> CO2 + Hydroxy ethyl Thiamin diphosphate  (cytosol)
   Genes: UEI_RS15905 or (UEI_RS11760 and UEI_RS11765) or UEI_RS12555 or (UEI_RS07005 and UEI_RS07000)

20. 2-Acetolactate pyruvate-lyase (carboxylating) (ACLS_b), EC 2.2.1.6
   (S)-2-Acetolactate + Thiamine diphosphate <-> Hydroxy ethyl Thiamin diphosphate + Pyruvate  (cytosol)
   Genes: 1158501.3.1532_6.peg or 1158501.3.1533_7.peg

21. Lipoamide synthase (LPAMS), EC 1.2.4.1
   S-Acetyldihydrolipoamide + Thiamine diphosphate -> Hydroxy ethyl Thiamin diphosphate + lipoamide  (cytosol)
   Genes: UEI_RS07000 and UEI_RS07005

22. (S)-2-methylbutanoyl-CoA:oxygen 2,3-oxidoreductase (ACOAD20), EC 1.3.8.1
   2 2-methylbutanoyl-CoA(4-) + O2 -> 2 2-methylcrotonoyl-CoA(4-) + 2 H2O  (cytosol)
   Genes: UEI_RS12920 or UEI_RS15840

23. dihydroxy-acid dehydratase (2,3-dihydroxy-3-methylbutanoate) (DHAD1), EC 4.2.1.9
   (R)-2,3-Dihydroxy-3-methylbutanoate -> 3-methyl-2-oxobutanoate + H2O  (cytosol)
   Genes: 1158501.3.1531.peg

24. 3 hydroxyisobutyrate dehydrogenase (HIBD), EC 1.1.1.31
   3-hydroxy-2-methylpropanoate + NAD+ -> 2-methyl-3-oxopropanoate + H+ + NADH  (cytosol)
   Genes: UEI_RS16120 or UEI_RS13225

25. (2R,3S)-3-methylmalate:NAD+ oxidoreductase (IPMD2)
   D-erythro-3-Methylmalate + NAD+ -> 2-Oxobutanoate + CO2 + NADH  (cytosol)
   Genes: 1158501.3.1536.peg

26. 3-isopropylmalate dehydrogenase (EC 1.1.1.85) (IPMDr)
   3-Carboxy-2-hydroxy-4-methylpentanoate + NAD+ <-> 3-Carboxy-4-methyl-2-oxopentanoate + H+ + NADH  (cytosol)
   Genes: 1158501.3.1536.peg

27. 2-Oxo-4-methyl-3-carboxypentanoate decarboxylation (OMCDC), EC 1.1.1.85
   3-Carboxy-4-methyl-2-oxopentanoate + H+ -> 4-methyl-2-oxopentanoate + CO2  (cytosol)

28. 3-isopropylmalate dehydratase (IPPMIa), EC 4.2.1.33
   3-Carboxy-2-hydroxy-4-methylpentanoate <-> 2-Isopropylmaleate + H2O  (cytosol)
   Genes: 1158501.3.1537_15.peg or 1158501.3.1538_16.peg

29. 2-isopropylmalate hydratase (IPPMIb), EC 4.2.1.33
   2-Isopropylmaleate + H2O <-> 3-Carboxy-3-hydroxy-4-methylpentanoate  (cytosol)
   Genes: 1158501.3.1537_15.peg or 1158501.3.1538_16.peg

30. ketol-acid reductoisomerase (2,3-dihydroxy-3-methylbutanoate) (KARA1), EC 1.1.1.86
   (R)-2,3-Dihydroxy-3-methylbutanoate + NADP+ <-> (S)-2-Acetolactate + H+ + NADPH  (cytosol)
   Genes: 1158501.3.1534.peg

31. (S)-2-Acetolactate isomerase (ALACI), EC 5.4.99.3, 1.1.1.86
   (S)-2-Acetolactate <-> 2-Oxo-3-hydroxyisovalerate  (cytosol)
   Genes: 1158501.3.1534.peg

32. ketol-acid reductoisomerase (2,3-dihydroxy-3-methylbutanoate) (KARA3), EC 1.1.1.86
   (R)-2,3-Dihydroxy-3-methylbutanoate + NADP+ <-> 2-Oxo-3-hydroxyisovalerate + H+ + NADPH  (cytosol)
   Genes: 1158501.3.1534.peg

33. 2-Methylacetyl-CoA thiolase (MACCOAT), EC 2.3.1.16
   2-methylacetoacetyl-CoA(4-) + CoA -> Acetyl-CoA + Propanoyl-CoA  (cytosol)
   Genes: UEI_RS04565 or UEI_RS16115 or UEI_RS16715

Genes: UEI_RS11770, UEI_RS09075, UEI_RS09080, UEI_RS09085, 1158501.3.1535.peg, 1158501.3.1532_6.peg, 1158501.3.1533_7.peg, UEI_RS15905, UEI_RS11760, UEI_RS11765, UEI_RS12555, UEI_RS07005, UEI_RS07000, UEI_RS12920, UEI_RS15840, 1158501.3.1534.peg, 1158501.3.1531.peg, UEI_RS16120, UEI_RS13225, 1158501.3.76_18.peg, 1158501.3.1536.peg, 1158501.3.1537_15.peg, 1158501.3.1538_16.peg, UEI_RS04565, UEI_RS16115, UEI_RS16715